One subsystem of PST_model (zhaoxin1010/zhaoxin), a genome-scale metabolic model of an organism or community that the file does not name: 10 reactions.
The model file names no subsystems; reactions are grouped by the subsystem or pathway that their identifiers have in BiGG, VMH, KEGG or MetaCyc, so a group may be only a fragment of its pathway.

1. 5-methyltetrahydrofolate:NADP+ oxidoreductase, EC 1.5.1.20
   5_Methyltetrahydrofolate + NADP <=> 5_10_Methylenetetrahydrofolate + H + NADPH  (cytosol)

2. 5-methyltetrahydrofolate:NAD+ oxidoreductase, EC 1.5.1.20
   5_Methyltetrahydrofolate + NAD <=> 5_10_Methylenetetrahydrofolate + H + NADH  (cytosol)

3. 5,10-methylenetetrahydrofolate:NADP+ oxidoreductase, EC 1.5.1.5
   5_10_Methylenetetrahydrofolate + NADP <=> 5_10_Methenyltetrahydrofolate + NADPH  (cytosol)

4. S-Aminomethyldihydrolipoylprotein:(6S)-tetrahydrofolate, EC 2.1.2.10
   5_10_Methenyltetrahydrofolate + H2O => 5_Formyltetrahydrofolate + H  (cytosol)

5. 5-Formyltetrahydrofolate cyclo-ligase (ADP-forming), EC 6.3.3.2
   5_Formyltetrahydrofolate + ATP => 5_10_Methenyltetrahydrofolate + ADP + Phosphate  (cytosol)

6. 5-Formiminotetrahydrofolate ammonia-lyase (cyclizing), EC 4.3.1.4
   5_10_Methenyltetrahydrofolate + NH3 => 5_Formiminotetrahydrofolate + 2 H  (cytosol)

7. 5,10-Methenyltetrahydrofolate 5-hydrolase(decyclizing), EC 3.5.4.9
   5_10_Methenyltetrahydrofolate + H2O <=> 10_Formyltetrahydrofolate + H  (cytosol)

8. 5,6,7,8-Tetrahydrofolate:NAD+ oxidoreductase, EC 1.5.1.3
   Folate + 2 H + 2 NADH => 2 NAD + Tetrahydrofolate  (cytosol)

9. 5,6,7,8-Tetrahydrofolate:NADP+ oxidoreductase, EC 1.5.1.3
   NADP + Tetrahydrofolate <=> Dihydrofolate + H + NADPH  (cytosol)

10. Dihydrofolate:NADP+ oxidoreductase, EC 1.5.1.3
   Dihydrofolate + NADP <=> Folate + H + NADPH  (cytosol)

Subsystem: One carbon pool by folate